Pathway: Biosynthesis of secondary metabolites - Variovorax paradoxus EPS (part 1 of 3)
KEGG pathway vpe01110
Organism: Variovorax paradoxus EPS (Prokaryotes > Bacteria > Betaproteobacteria > Variovorax)
Derived from the reference map by orthology, which does not show that the pathway is active here.
Class: Pathway map

[Valine/isoleucine biosynthesis, pyruvate => valine / 2-oxobutanoate => isoleucine (module M00019, complete in this genome)]
(1) Pyruvate <=> (S)-2-Acetolactate. (S)-2-Acetolactate + CO2 <=> 2 Pyruvate (R00226, EC 2.2.1.6). Catalysed by acetolactate synthase I/II/III large subunit: Varpa_0327, Varpa_2551, Varpa_3590, Varpa_3779, Varpa_3955; acetolactate synthase I/III small subunit: Varpa_2552.
(2) (S)-2-Acetolactate <=> 3-Hydroxy-3-methyl-2-oxobutanoic acid (R05071, EC 1.1.1.86). Catalysed by ketol-acid reductoisomerase: Varpa_2554.
(3) 3-Hydroxy-3-methyl-2-oxobutanoic acid <=> (R)-2,3-Dihydroxy-3-methylbutanoate. (R)-2,3-Dihydroxy-3-methylbutanoate + NADP+ <=> 3-Hydroxy-3-methyl-2-oxobutanoic acid + NADPH + H+ (R04440, EC 1.1.1.86). Catalysed by ketol-acid reductoisomerase: Varpa_2554.
- Alternative to steps 2-3: (S)-2-Acetolactate => (R)-2,3-Dihydroxy-3-methylbutanoate. (R)-2,3-Dihydroxy-3-methylbutanoate + NADP+ <=> (S)-2-Acetolactate + NADPH + H+ (R04439, EC 1.1.1.86). Catalysed by ketol-acid reductoisomerase: Varpa_2554.
(4) (R)-2,3-Dihydroxy-3-methylbutanoate <=> 3-Methyl-2-oxobutanoic acid. (R)-2,3-Dihydroxy-3-methylbutanoate <=> 3-Methyl-2-oxobutanoic acid + H2O (R04441, EC 4.2.1.9). Catalysed by dihydroxy-acid dehydratase: Varpa_3401.
(5) 3-Methyl-2-oxobutanoic acid <=> L-Valine. L-Valine + 2-Oxoglutarate <=> 3-Methyl-2-oxobutanoic acid + L-Glutamate (R01214, EC 2.6.1.42). Catalysed by branched-chain amino acid aminotransferase: Varpa_0259.
(6) New starting compound: 2-Oxobutanoate <=> (S)-2-Aceto-2-hydroxybutanoate. Pyruvate + 2-Oxobutanoate <=> (S)-2-Aceto-2-hydroxybutanoate + CO2 (R08648, EC 2.2.1.6). Catalysed by acetolactate synthase I/II/III large subunit: Varpa_0327, Varpa_2551, Varpa_3590, Varpa_3779, Varpa_3955; acetolactate synthase I/III small subunit: Varpa_2552.
(7) (S)-2-Aceto-2-hydroxybutanoate <=> (R)-3-Hydroxy-3-methyl-2-oxopentanoate (R05069, EC 1.1.1.86). Catalysed by ketol-acid reductoisomerase: Varpa_2554.
(8) (R)-3-Hydroxy-3-methyl-2-oxopentanoate <=> (R)-2,3-Dihydroxy-3-methylpentanoate. (R)-2,3-Dihydroxy-3-methylpentanoate + NADP+ <=> (R)-3-Hydroxy-3-methyl-2-oxopentanoate + NADPH + H+ (R05068, EC 1.1.1.86). Catalysed by ketol-acid reductoisomerase: Varpa_2554.
(9) (R)-2,3-Dihydroxy-3-methylpentanoate <=> (S)-3-Methyl-2-oxopentanoic acid. (R)-2,3-Dihydroxy-3-methylpentanoate <=> (S)-3-Methyl-2-oxopentanoic acid + H2O (R05070, EC 4.2.1.9). Catalysed by dihydroxy-acid dehydratase: Varpa_3401.
(10) (S)-3-Methyl-2-oxopentanoic acid <=> L-Isoleucine. L-Isoleucine + 2-Oxoglutarate <=> (S)-3-Methyl-2-oxopentanoic acid + L-Glutamate (R02199, EC 2.6.1.42). Catalysed by branched-chain amino acid aminotransferase: Varpa_0259.

[Histidine biosynthesis, PRPP => histidine (module M00026, complete in this genome)]
(1) 5-Phospho-alpha-D-ribose 1-diphosphate <=> 1-(5-Phospho-D-ribosyl)-ATP. 1-(5-Phospho-D-ribosyl)-ATP + Diphosphate <=> ATP + 5-Phospho-alpha-D-ribose 1-diphosphate (R01071, EC 2.4.2.17). Catalysed by ATP phosphoribosyltransferase: Varpa_1250; ATP phosphoribosyltransferase regulatory subunit: Varpa_3693.
(2) 1-(5-Phospho-D-ribosyl)-ATP <=> Phosphoribosyl-AMP. 1-(5-Phospho-D-ribosyl)-ATP + H2O <=> Phosphoribosyl-AMP + Diphosphate (R04035, EC 3.6.1.31). Catalysed by phosphoribosyl-ATP pyrophosphohydrolase: Varpa_1265.
(3) Phosphoribosyl-AMP <=> 5-(5-Phospho-D-ribosylaminoformimino)-1-(5-phosphoribosyl)-imidazole-4-carboxamide. Phosphoribosyl-AMP + H2O <=> 5-(5-Phospho-D-ribosylaminoformimino)-1-(5-phosphoribosyl)-imidazole-4-carboxamide (R04037, EC 3.5.4.19). Catalysed by phosphoribosyl-AMP cyclohydrolase: Varpa_1264.
(4) 5-(5-Phospho-D-ribosylaminoformimino)-1-(5-phosphoribosyl)-imidazole-4-carboxamide <=> N-(5'-Phospho-D-1'-ribulosylformimino)-5-amino-1-(5''-phospho-D-ribosyl)-4-imidazolecarboxamide (R04640, EC 5.3.1.16). Catalysed by phosphoribosylformimino-5-aminoimidazole carboxamide ribotide isomerase: Varpa_1258.
(5) N-(5'-Phospho-D-1'-ribulosylformimino)-5-amino-1-(5''-phospho-D-ribosyl)-4-imidazolecarboxamide <=> D-erythro-1-(Imidazol-4-yl)glycerol 3-phosphate. N-(5'-Phospho-D-1'-ribulosylformimino)-5-amino-1-(5''-phospho-D-ribosyl)-4-imidazolecarboxamide + L-Glutamine <=> D-erythro-1-(Imidazol-4-yl)glycerol 3-phosphate + 1-(5'-Phosphoribosyl)-5-amino-4-imidazolecarboxamide + L-Glutamate (R04558, EC 4.3.2.10). Catalysed by imidazole glycerol-phosphate synthase subunit HisF: Varpa_1263; imidazole glycerol-phosphate synthase subunit HisH: Varpa_1257.
(6) D-erythro-1-(Imidazol-4-yl)glycerol 3-phosphate <=> 3-(Imidazol-4-yl)-2-oxopropyl phosphate. D-erythro-1-(Imidazol-4-yl)glycerol 3-phosphate <=> 3-(Imidazol-4-yl)-2-oxopropyl phosphate + H2O (R03457, EC 4.2.1.19). Catalysed by imidazoleglycerol-phosphate dehydratase: Varpa_1256.
(7) 3-(Imidazol-4-yl)-2-oxopropyl phosphate <=> L-Histidinol phosphate. L-Histidinol phosphate + 2-Oxoglutarate <=> 3-(Imidazol-4-yl)-2-oxopropyl phosphate + L-Glutamate (R03243, EC 2.6.1.9). Catalysed by histidinol-phosphate aminotransferase: Varpa_0472, Varpa_1255, Varpa_1635, Varpa_3367.
(8) L-Histidinol phosphate <=> L-Histidinol. L-Histidinol phosphate + H2O <=> L-Histidinol + Orthophosphate (R03013, EC 3.1.3.15). Catalysed by histidinol-phosphatase: Varpa_1044.
(9) L-Histidinol <=> L-Histidinal. L-Histidinol + NAD+ <=> L-Histidinal + NADH + H+ (R03012, EC 1.1.1.23). Catalysed by histidinol dehydrogenase: Varpa_1251.
(10) L-Histidinal <=> L-Histidine. L-Histidinal + H2O + NAD+ <=> L-Histidine + NADH + H+ (R01163, EC 1.1.1.23). Catalysed by histidinol dehydrogenase: Varpa_1251.

[Riboflavin biosynthesis, plants and bacteria, GTP => riboflavin/FMN/FAD (module M00125, complete in this genome)]
(1) GTP <=> 2,5-Diamino-6-(5-phospho-D-ribosylamino)pyrimidin-4(3H)-one. GTP + 4 H2O <=> Formate + 2,5-Diamino-6-(5-phospho-D-ribosylamino)pyrimidin-4(3H)-one + 2 Orthophosphate (R00425, EC 3.5.4.25). Catalysed by 3,4-dihydroxy 2-butanone 4-phosphate synthase / GTP cyclohydrolase II: Varpa_3524.
(2) 2,5-Diamino-6-(5-phospho-D-ribosylamino)pyrimidin-4(3H)-one <=> 5-Amino-6-(5'-phosphoribosylamino)uracil. 2,5-Diamino-6-(5-phospho-D-ribosylamino)pyrimidin-4(3H)-one + H2O <=> 5-Amino-6-(5'-phosphoribosylamino)uracil + Ammonia (R03459, EC 3.5.4.26). Catalysed by diaminohydroxyphosphoribosylaminopyrimidine deaminase / 5-amino-6-(5-phosphoribosylamino)uracil reductase: Varpa_3522.
(3) 5-Amino-6-(5'-phosphoribosylamino)uracil <=> 5-Amino-6-(5'-phospho-D-ribitylamino)uracil. 5-Amino-6-(5'-phospho-D-ribitylamino)uracil + NADP+ <=> 5-Amino-6-(5'-phosphoribosylamino)uracil + NADPH + H+ (R03458, EC 1.1.1.193). Catalysed by diaminohydroxyphosphoribosylaminopyrimidine deaminase / 5-amino-6-(5-phosphoribosylamino)uracil reductase: Varpa_3522.
(4) 5-Amino-6-(5'-phospho-D-ribitylamino)uracil <=> 5-Amino-6-(1-D-ribitylamino)uracil. 5-Amino-6-(5'-phospho-D-ribitylamino)uracil + H2O <=> 5-Amino-6-(1-D-ribitylamino)uracil + Orthophosphate (R07280, EC 3.1.3.104). Catalysed by FMN hydrolase / 5-amino-6-(5-phospho-D-ribitylamino)uracil phosphatase: Varpa_3434.
(5) New starting compound: D-Ribulose 5-phosphate <=> L-3,4-Dihydroxybutan-2-one 4-phosphate. D-Ribulose 5-phosphate <=> L-3,4-Dihydroxybutan-2-one 4-phosphate + Formate (R07281, EC 4.1.99.12). Catalysed by 3,4-dihydroxy 2-butanone 4-phosphate synthase / GTP cyclohydrolase II: Varpa_3524.
(6) 5-Amino-6-(1-D-ribitylamino)uracil + L-3,4-Dihydroxybutan-2-one 4-phosphate <=> 6,7-Dimethyl-8-(D-ribityl)lumazine. 5-Amino-6-(1-D-ribitylamino)uracil + L-3,4-Dihydroxybutan-2-one 4-phosphate <=> 6,7-Dimethyl-8-(D-ribityl)lumazine + 2 H2O + Orthophosphate (R04457, EC 2.5.1.78). Catalysed by 6,7-dimethyl-8-ribityllumazine synthase: Varpa_3525, Varpa_3966.
(7) 6,7-Dimethyl-8-(D-ribityl)lumazine <=> Riboflavin. 2 6,7-Dimethyl-8-(D-ribityl)lumazine <=> Riboflavin + 5-Amino-6-(1-D-ribitylamino)uracil (R00066, EC 2.5.1.9). Catalysed by riboflavin synthase: Varpa_3523.
(8) Riboflavin <=> FMN. ATP + Riboflavin <=> ADP + FMN (R00549, EC 2.7.1.26). Catalysed by riboflavin kinase / FMN adenylyltransferase: Varpa_1370.
(9) FMN <=> FAD. ATP + FMN <=> Diphosphate + FAD (R00161, EC 2.7.7.2). Catalysed by riboflavin kinase / FMN adenylyltransferase: Varpa_1370.

[Heme biosynthesis, plants and bacteria, glutamate => heme (module M00121, complete in this genome)]
(1) L-Glutamate <=> L-Glutamyl-tRNA(Glu). tRNA(Glu) + L-Glutamate + ATP <=> L-Glutamyl-tRNA(Glu) + Diphosphate + AMP (R05578, EC 6.1.1.17). Catalysed by glutamyl-tRNA synthetase: Varpa_4351.
(2) L-Glutamyl-tRNA(Glu) <=> (S)-4-Amino-5-oxopentanoate. L-Glutamyl-tRNA(Glu) + NADPH + H+ <=> (S)-4-Amino-5-oxopentanoate + tRNA(Glu) + NADP+ (R04109, EC 1.2.1.70). Catalysed by glutamyl-tRNA reductase: Varpa_4817.
(3) (S)-4-Amino-5-oxopentanoate <=> 5-Aminolevulinate. 5-Aminolevulinate <=> (S)-4-Amino-5-oxopentanoate (R02272, EC 5.4.3.8). Catalysed by glutamate-1-semialdehyde 2,1-aminomutase: Varpa_2610, Varpa_5230.
(4) 5-Aminolevulinate <=> Porphobilinogen. 2 5-Aminolevulinate <=> Porphobilinogen + 2 H2O (R00036, EC 4.2.1.24). Catalysed by porphobilinogen synthase: Varpa_5605.
(5) Porphobilinogen <=> Hydroxymethylbilane. 4 Porphobilinogen + H2O <=> Hydroxymethylbilane + 4 Ammonia (R00084, EC 2.5.1.61). Catalysed by hydroxymethylbilane synthase: Varpa_1513.
(6) Hydroxymethylbilane <=> Uroporphyrinogen III. Hydroxymethylbilane <=> Uroporphyrinogen III + H2O (R03165, EC 4.2.1.75). Catalysed by uroporphyrinogen-III synthase: Varpa_1514.
(7) Uroporphyrinogen III <=> Coproporphyrinogen III. Uroporphyrinogen III <=> Coproporphyrinogen III + 4 CO2 (R03197, EC 4.1.1.37). Catalysed by uroporphyrinogen decarboxylase: Varpa_0746.
(8) Coproporphyrinogen III <=> Protoporphyrinogen IX. Coproporphyrinogen III + Oxygen <=> Protoporphyrinogen IX + 2 CO2 + 2 H2O (R03220, EC 1.3.3.3). Catalysed by coproporphyrinogen III oxidase: Varpa_2709.
(9) Protoporphyrinogen IX => Protoporphyrin. Protoporphyrinogen IX + 3 Acceptor <=> Protoporphyrin + 3 Reduced acceptor (R12605, EC 1.3.99.-). Catalysed by protoporphyrinogen IX oxidase: Varpa_5604.
(10) Protoporphyrin <=> Heme. Protoporphyrin + Fe2+ <=> Heme + 2 H+ (R00310, EC 4.98.1.1). Catalysed by protoporphyrin/coproporphyrin ferrochelatase: Varpa_3435.

[Shikimate pathway, phosphoenolpyruvate + erythrose-4P => chorismate (module M00022, complete in this genome)]
(1) Phosphoenolpyruvate + D-Erythrose 4-phosphate <=> 2-Dehydro-3-deoxy-D-arabino-heptonate 7-phosphate. Phosphoenolpyruvate + D-Erythrose 4-phosphate + H2O <=> 2-Dehydro-3-deoxy-D-arabino-heptonate 7-phosphate + Orthophosphate (R01826, EC 2.5.1.54). Catalysed by 3-deoxy-7-phosphoheptulonate synthase: Varpa_1001, Varpa_4892.
(2) 2-Dehydro-3-deoxy-D-arabino-heptonate 7-phosphate <=> 3-Dehydroquinate. 2-Dehydro-3-deoxy-D-arabino-heptonate 7-phosphate <=> 3-Dehydroquinate + Orthophosphate (R03083, EC 4.2.3.4). Catalysed by 3-dehydroquinate synthase: Varpa_1232.
(3) 3-Dehydroquinate <=> 3-Dehydroshikimate. 3-Dehydroquinate <=> 3-Dehydroshikimate + H2O (R03084, EC 4.2.1.10). Catalysed by 3-dehydroquinate dehydratase II: Varpa_0717, Varpa_1878.
(4) 3-Dehydroshikimate <=> Shikimate. Shikimate + NADP+ <=> 3-Dehydroshikimate + NADPH + H+ (R02413, EC 1.1.1.25). Catalysed by shikimate dehydrogenase: Varpa_0992.
(5) Shikimate <=> Shikimate 3-phosphate. ATP + Shikimate <=> ADP + Shikimate 3-phosphate (R02412, EC 2.7.1.71). Catalysed by shikimate kinase: Varpa_1231, Varpa_1308.
(6) Shikimate 3-phosphate <=> 5-O-(1-Carboxyvinyl)-3-phosphoshikimate. Phosphoenolpyruvate + Shikimate 3-phosphate <=> Orthophosphate + 5-O-(1-Carboxyvinyl)-3-phosphoshikimate (R03460, EC 2.5.1.19). Catalysed by 3-phosphoshikimate 1-carboxyvinyltransferase: Varpa_1777.
(7) 5-O-(1-Carboxyvinyl)-3-phosphoshikimate <=> Chorismate. 5-O-(1-Carboxyvinyl)-3-phosphoshikimate <=> Chorismate + Orthophosphate (R01714, EC 4.2.3.5). Catalysed by chorismate synthase: Varpa_2266.

[Tryptophan biosynthesis, chorismate => tryptophan (module M00023, complete in this genome)]
(1) Chorismate <=> Anthranilate. Chorismate + Ammonia <=> Anthranilate + Pyruvate + H2O (R00985, EC 4.1.3.27). Catalysed by anthranilate synthase component I: Varpa_0628; anthranilate synthase component II: Varpa_0630. Alternatively: Chorismate + L-Glutamine <=> Anthranilate + Pyruvate + L-Glutamate (R00986, EC 4.1.3.27). Catalysed by anthranilate synthase component I: Varpa_0628; anthranilate synthase component II: Varpa_0630.
(2) Anthranilate <=> N-(5-Phospho-D-ribosyl)anthranilate. N-(5-Phospho-D-ribosyl)anthranilate + Diphosphate <=> Anthranilate + 5-Phospho-alpha-D-ribose 1-diphosphate (R01073, EC 2.4.2.18). Catalysed by anthranilate phosphoribosyltransferase: Varpa_0633.
(3) N-(5-Phospho-D-ribosyl)anthranilate <=> 1-(2-Carboxyphenylamino)-1-deoxy-D-ribulose 5-phosphate (R03509, EC 5.3.1.24). Catalysed by phosphoribosylanthranilate isomerase: Varpa_1561.
(4) 1-(2-Carboxyphenylamino)-1-deoxy-D-ribulose 5-phosphate <=> Indoleglycerol phosphate. 1-(2-Carboxyphenylamino)-1-deoxy-D-ribulose 5-phosphate <=> Indoleglycerol phosphate + CO2 + H2O (R03508, EC 4.1.1.48). Catalysed by indole-3-glycerol phosphate synthase: Varpa_0634.
(5) Indoleglycerol phosphate <=> L-Tryptophan. L-Serine + Indoleglycerol phosphate <=> L-Tryptophan + D-Glyceraldehyde 3-phosphate + H2O (R02722, EC 4.2.1.20). Catalysed by tryptophan synthase alpha chain: Varpa_1559; tryptophan synthase beta chain: Varpa_1560.

[Glyoxylate cycle (module M00012, complete in this genome)]
(1) Acetyl-CoA + Oxaloacetate <=> Citrate. Citrate + CoA <=> Acetyl-CoA + H2O + Oxaloacetate (R00351, EC 2.3.3.1, 2.3.3.5). Catalysed by citrate synthase: Varpa_1410, Varpa_1569, Varpa_5343, Varpa_5723, Varpa_5724; 2-methylcitrate synthase: Varpa_3646.
(2) Citrate <=> cis-Aconitate. Citrate <=> cis-Aconitate + H2O (R01325, EC 4.2.1.3). Catalysed by aconitate hydratase: Varpa_1593; aconitate hydratase 2 / 2-methylisocitrate dehydratase: Varpa_1580.
(3) cis-Aconitate <=> Isocitrate. Isocitrate <=> cis-Aconitate + H2O (R01900, EC 4.2.1.3). Catalysed by aconitate hydratase: Varpa_1593; aconitate hydratase 2 / 2-methylisocitrate dehydratase: Varpa_1580.
(4) Isocitrate <=> Glyoxylate. Isocitrate <=> Succinate + Glyoxylate (R00479, EC 4.1.3.1). Catalysed by isocitrate/methylisocitrate lyase: Varpa_3949.
(5) Acetyl-CoA + Glyoxylate <=> (S)-Malate. (S)-Malate + CoA <=> Acetyl-CoA + H2O + Glyoxylate (R00472, EC 2.3.3.9). Catalysed by malate synthase: Varpa_0471.
(6) (S)-Malate <=> Oxaloacetate. (S)-Malate + NAD+ <=> Oxaloacetate + NADH + H+ (R00342, EC 1.1.1.37). Catalysed by malate dehydrogenase: Varpa_1576.

[Threonine biosynthesis, aspartate => homoserine => threonine (module M00018, complete in this genome)]
(1) L-Aspartate <=> 4-Phospho-L-aspartate. ATP + L-Aspartate <=> ADP + 4-Phospho-L-aspartate (R00480, EC 2.7.2.4). Catalysed by aspartate kinase: Varpa_3501.
(2) 4-Phospho-L-aspartate <=> L-Aspartate 4-semialdehyde. L-Aspartate 4-semialdehyde + Orthophosphate + NADP+ <=> 4-Phospho-L-aspartate + NADPH + H+ (R02291, EC 1.2.1.11). Catalysed by aspartate-semialdehyde dehydrogenase: Varpa_1564.
(3) L-Aspartate 4-semialdehyde <=> L-Homoserine. L-Homoserine + NAD+ <=> L-Aspartate 4-semialdehyde + NADH + H+ (R01773, EC 1.1.1.3). Catalysed by homoserine dehydrogenase: Varpa_2093, Varpa_2989. Alternatively: L-Homoserine + NADP+ <=> L-Aspartate 4-semialdehyde + NADPH + H+ (R01775, EC 1.1.1.3). Catalysed by homoserine dehydrogenase: Varpa_2093, Varpa_2989.
(4) L-Homoserine <=> O-Phospho-L-homoserine. ATP + L-Homoserine <=> ADP + O-Phospho-L-homoserine (R01771, EC 2.7.1.39). Catalysed by homoserine kinase type II: Varpa_1680.
(5) O-Phospho-L-homoserine <=> L-Threonine. O-Phospho-L-homoserine + H2O <=> L-Threonine + Orthophosphate (R01466, EC 4.2.3.1). Catalysed by threonine synthase: Varpa_2094, Varpa_4847, Varpa_4850.

[Trehalose biosynthesis, D-glucose-1P => trehalose (module M00565, complete in this genome)]
(1) D-Glucose 1-phosphate <=> ADP-glucose. ATP + D-Glucose 1-phosphate <=> Diphosphate + ADP-glucose (R00948, EC 2.7.7.27). Catalysed by glucose-1-phosphate adenylyltransferase: Varpa_0440.
(2) ADP-glucose <=> Amylose. ADP-glucose + Amylose <=> ADP + Amylose (R02421, EC 2.4.1.21). Catalysed by starch synthase: Varpa_0439.
(3) Amylose <=> Starch (R02110, EC 2.4.1.18). Catalysed by 1,4-alpha-glucan branching enzyme: Varpa_0443, Varpa_3003.
(4) Starch <=> Maltodextrin. Starch + n H2O <=> (n+1) Maltodextrin (R11261, EC 3.2.1.68). Catalysed by isoamylase: Varpa_3007.
(5) Maltodextrin <=> 1-alpha-D-[(1->4)-alpha-D-Glucosyl](n-1)-alpha-D-glucopyranoside. Reaction R01824. No gene is listed for this step.
(6) 1-alpha-D-[(1->4)-alpha-D-Glucosyl](n-1)-alpha-D-glucopyranoside <=> alpha,alpha-Trehalose. 1-alpha-D-[(1->4)-alpha-D-Glucosyl](n-1)-alpha-D-glucopyranoside + H2O <=> alpha,alpha-Trehalose + Maltodextrin (R11256, EC 3.2.1.141). Catalysed by maltooligosyltrehalose trehalohydrolase: Varpa_3008.

[Leucine biosynthesis, 2-oxoisovalerate => 2-oxoisocaproate (module M00432, complete in this genome)]
(1) 3-Methyl-2-oxobutanoic acid + Acetyl-CoA <=> alpha-Isopropylmalate. alpha-Isopropylmalate + CoA <=> Acetyl-CoA + 3-Methyl-2-oxobutanoic acid + H2O (R01213, EC 2.3.3.13). Catalysed by 2-isopropylmalate synthase: Varpa_2556, Varpa_2557.
(2) alpha-Isopropylmalate <=> (2R,3S)-3-Isopropylmalate. alpha-Isopropylmalate <=> 2-Isopropylmaleate + H2O (R03968, EC 4.2.1.33). Catalysed by 3-isopropylmalate/(R)-2-methylmalate dehydratase large subunit: Varpa_0822, Varpa_1567, Varpa_4885; 3-isopropylmalate/(R)-2-methylmalate dehydratase small subunit: Varpa_0823, Varpa_1566, Varpa_4884. Then: (2R,3S)-3-Isopropylmalate <=> 2-Isopropylmaleate + H2O (R04001, EC 4.2.1.33). Catalysed by 3-isopropylmalate/(R)-2-methylmalate dehydratase large subunit: Varpa_0822, Varpa_1567, Varpa_4885; 3-isopropylmalate/(R)-2-methylmalate dehydratase small subunit: Varpa_0823, Varpa_1566, Varpa_4884.
(3) (2R,3S)-3-Isopropylmalate => 4-Methyl-2-oxopentanoate. (2R,3S)-3-Isopropylmalate + NAD+ <=> (2S)-2-Isopropyl-3-oxosuccinate + NADH + H+ (R04426, EC 1.1.1.85). Catalysed by 3-isopropylmalate dehydrogenase: Varpa_1565, Varpa_4883. Then: 4-Methyl-2-oxopentanoate + CO2 <=> (2S)-2-Isopropyl-3-oxosuccinate (R01652). Non-enzymatic.

[dTDP-L-Rha biosynthesis, Glc-1P => dTDP-L-Rha (module M00793, complete in this genome)]
(1) D-Glucose 1-phosphate <=> dTDP-glucose. dTTP + D-Glucose 1-phosphate <=> Diphosphate + dTDP-glucose (R02328, EC 2.7.7.24). Catalysed by glucose-1-phosphate thymidylyltransferase: Varpa_0773.
(2) dTDP-glucose <=> dTDP-4-oxo-6-deoxy-D-glucose. dTDP-glucose <=> dTDP-4-oxo-6-deoxy-D-glucose + H2O (R06513, EC 4.2.1.46). Catalysed by dTDP-glucose 4,6-dehydratase: Varpa_0771.
(3) dTDP-4-oxo-6-deoxy-D-glucose <=> dTDP-4-dehydro-beta-L-rhamnose (R06514, EC 5.1.3.13). Catalysed by dTDP-4-dehydrorhamnose 3,5-epimerase: Varpa_0778.
(4) dTDP-4-dehydro-beta-L-rhamnose <=> dTDP-L-rhamnose. dTDP-L-rhamnose + NADP+ <=> dTDP-4-dehydro-beta-L-rhamnose + NADPH + H+ (R02777, EC 1.1.1.133). Catalysed by dTDP-4-dehydrorhamnose reductase: Varpa_0772.

[Phenylalanine biosynthesis, chorismate => phenylpyruvate => phenylalanine (module M00024, complete in this genome)]
(1) Chorismate <=> Prephenate (R01715, EC 5.4.99.5). Catalysed by chorismate mutase / prephenate dehydratase: Varpa_1779.
(2) Prephenate <=> Phenylpyruvate. Prephenate <=> Phenylpyruvate + H2O + CO2 (R01373, EC 4.2.1.51, 4.2.1.91). Catalysed by cyclohexadienyl dehydratase: Varpa_5424; chorismate mutase / prephenate dehydratase: Varpa_1779.
(3) Phenylpyruvate <=> L-Phenylalanine. L-Phenylalanine + 2-Oxoglutarate <=> Phenylpyruvate + L-Glutamate (R00694, EC 2.6.1.1, 2.6.1.57, 2.6.1.9). Catalysed by aspartate aminotransferase: Varpa_0326; histidinol-phosphate aminotransferase: Varpa_0472, Varpa_1255, Varpa_1635, Varpa_3367; aromatic-amino-acid transaminase: Varpa_3752.

[Cysteine biosynthesis, serine => cysteine (module M00021, complete in this genome)]
(1) L-Serine <=> O-Acetyl-L-serine. L-Serine + Acetyl-CoA <=> O-Acetyl-L-serine + CoA (R00586, EC 2.3.1.30). Catalysed by serine O-acetyltransferase: Varpa_2682, Varpa_4100.
(2) O-Acetyl-L-serine + Hydrogen sulfide <=> L-Cysteine. O-Acetyl-L-serine + Hydrogen sulfide <=> L-Cysteine + Acetate (R00897, EC 2.5.1.47). Catalysed by cysteine synthase: Varpa_0905, Varpa_3994.

[Photorespiration (module M00532, partly present)]
(1) D-Ribulose 1,5-bisphosphate <=> 2-Phosphoglycolate + 3-Phospho-D-glycerate. D-Ribulose 1,5-bisphosphate + Oxygen <=> 3-Phospho-D-glycerate + 2-Phosphoglycolate (R03140, EC 4.1.1.39). Catalysed by ribulose-bisphosphate carboxylase large chain: Varpa_3601.
(2) 2-Phosphoglycolate <=> Glycolate. 2-Phosphoglycolate + H2O <=> Glycolate + Orthophosphate (R01334, EC 3.1.3.18). Catalysed by phosphoglycolate phosphatase: Varpa_0626, Varpa_1521.
(3) Glycolate + Oxygen <=> Glyoxylate + Hydrogen peroxide (R00475, EC 1.1.3.15). Catalysed by glycolate dehydrogenase FAD-linked subunit: Varpa_0226; glycolate dehydrogenase FAD-binding subunit: Varpa_0227; glycolate dehydrogenase iron-sulfur subunit: Varpa_0228.
(4) Hydrogen peroxide <=> Oxygen. 2 Hydrogen peroxide <=> Oxygen + 2 H2O (R00009, EC 1.11.1.6). Catalysed by catalase: Varpa_0535, Varpa_3022.
(5) From the product of step 3: Glyoxylate + L-Glutamate <=> 2-Oxoglutarate + Glycine. Glycine + 2-Oxoglutarate <=> Glyoxylate + L-Glutamate (R00372, EC 2.6.1.44, 2.6.1.-). Catalysed by alanine-glyoxylate transaminase / serine-glyoxylate transaminase / serine-pyruvate transaminase: Varpa_3160; 2-aminoadipate transaminase: Varpa_0764, Varpa_3351.
- Alternative to step 5: Glyoxylate => Glycine. L-Alanine + Glyoxylate <=> Pyruvate + Glycine (R00369, EC 2.6.1.44, 2.6.1.-). Catalysed by alanine-glyoxylate transaminase / serine-glyoxylate transaminase / serine-pyruvate transaminase: Varpa_3160; 2-aminoadipate transaminase: Varpa_0764, Varpa_3351.
(6) Glycine <=> L-Serine. 5,10-Methylenetetrahydrofolate + Glycine + H2O <=> Tetrahydrofolate + L-Serine (R00945, EC 2.1.2.1). Catalysed by glycine hydroxymethyltransferase: Varpa_3514.
(7) L-Serine + Glyoxylate <=> Hydroxypyruvate + Glycine (R00588, EC 2.6.1.45). Catalysed by alanine-glyoxylate transaminase / serine-glyoxylate transaminase / serine-pyruvate transaminase: Varpa_3160.
(8) Hydroxypyruvate <=> D-Glycerate. D-Glycerate + NAD+ <=> Hydroxypyruvate + NADH + H+ (R01388, EC 1.1.1.81). Catalysed by glyoxylate/hydroxypyruvate/2-ketogluconate reductase: Varpa_1947; glyoxylate/hydroxypyruvate reductase: Varpa_0606, Varpa_5352. Alternatively: D-Glycerate + NADP+ <=> Hydroxypyruvate + NADPH + H+ (R01392, EC 1.1.1.79, 1.1.1.81). Catalysed by glyoxylate/hydroxypyruvate/2-ketogluconate reductase: Varpa_1947; glyoxylate/hydroxypyruvate reductase: Varpa_0606, Varpa_5352.
(9) D-Glycerate <=> 3-Phospho-D-glycerate. Reaction R01514. No gene is listed for this step.
(10) From the product of step 7: Glycine <=> Ammonia. Glycine + Tetrahydrofolate + NAD+ <=> 5,10-Methylenetetrahydrofolate + Ammonia + CO2 + NADH + H+ (R01221, EC 1.4.1.27). Catalysed by glycine cleavage system P protein (glycine dehydrogenase): Varpa_2330; dihydrolipoyl dehydrogenase: Varpa_3717, Varpa_3727; glycine cleavage system T protein (aminomethyltransferase): Varpa_2332; glycine cleavage system H protein: Varpa_2331.

[C5 isoprenoid biosynthesis, non-mevalonate pathway (module M00096, partly present)]
(1) D-Glyceraldehyde 3-phosphate + Pyruvate <=> 1-Deoxy-D-xylulose 5-phosphate. Pyruvate + D-Glyceraldehyde 3-phosphate <=> 1-Deoxy-D-xylulose 5-phosphate + CO2 (R05636, EC 2.2.1.7). Catalysed by 1-deoxy-D-xylulose-5-phosphate synthase: Varpa_1726.
(2) 1-Deoxy-D-xylulose 5-phosphate <=> 2-C-Methyl-D-erythritol 4-phosphate. 2-C-Methyl-D-erythritol 4-phosphate + NADP+ <=> 1-Deoxy-D-xylulose 5-phosphate + NADPH + H+ (R05688, EC 1.1.1.267). Catalysed by 1-deoxy-D-xylulose-5-phosphate reductoisomerase: Varpa_3321.
(3) 2-C-Methyl-D-erythritol 4-phosphate <=> 4-(Cytidine 5'-diphospho)-2-C-methyl-D-erythritol. 2-C-Methyl-D-erythritol 4-phosphate + CTP <=> 4-(Cytidine 5'-diphospho)-2-C-methyl-D-erythritol + Diphosphate (R05633, EC 2.7.7.60). Catalysed by 2-C-methyl-D-erythritol 4-phosphate cytidylyltransferase: Varpa_3343.
(4) 4-(Cytidine 5'-diphospho)-2-C-methyl-D-erythritol <=> 2-Phospho-4-(cytidine 5'-diphospho)-2-C-methyl-D-erythritol. 4-(Cytidine 5'-diphospho)-2-C-methyl-D-erythritol + ATP <=> 2-Phospho-4-(cytidine 5'-diphospho)-2-C-methyl-D-erythritol + ADP (R05634, EC 2.7.1.148). Catalysed by 4-diphosphocytidyl-2-C-methyl-D-erythritol kinase: Varpa_4997.
(5) 2-Phospho-4-(cytidine 5'-diphospho)-2-C-methyl-D-erythritol <=> 2-C-Methyl-D-erythritol 2,4-cyclodiphosphate. 2-Phospho-4-(cytidine 5'-diphospho)-2-C-methyl-D-erythritol <=> 2-C-Methyl-D-erythritol 2,4-cyclodiphosphate + CMP (R05637, EC 4.6.1.12). Catalysed by 2-C-methyl-D-erythritol 2,4-cyclodiphosphate synthase: Varpa_3342.
(6) 2-C-Methyl-D-erythritol 2,4-cyclodiphosphate <=> 1-Hydroxy-2-methyl-2-butenyl 4-diphosphate. 2-C-Methyl-D-erythritol 2,4-cyclodiphosphate + 2 Reduced ferredoxin <=> 1-Hydroxy-2-methyl-2-butenyl 4-diphosphate + H2O + 2 Oxidized ferredoxin (R08689, EC 1.17.7.1). Catalysed by (E)-4-hydroxy-3-methylbut-2-enyl-diphosphate synthase: Varpa_3703. Alternatively: 1-Hydroxy-2-methyl-2-butenyl 4-diphosphate + H2O + Oxidized flavodoxin <=> 2-C-Methyl-D-erythritol 2,4-cyclodiphosphate + Reduced flavodoxin (R10859, EC 1.17.7.3). Catalysed by (E)-4-hydroxy-3-methylbut-2-enyl-diphosphate synthase: Varpa_3703.
(7) 1-Hydroxy-2-methyl-2-butenyl 4-diphosphate <=> Isopentenyl diphosphate. 1-Hydroxy-2-methyl-2-butenyl 4-diphosphate + 2 Reduced ferredoxin + 2 H+ <=> Isopentenyl diphosphate + 2 Oxidized ferredoxin + H2O (R05884, EC 1.17.7.4). Catalysed by 4-hydroxy-3-methylbut-2-en-1-yl diphosphate reductase: Varpa_4693.
(8) Isopentenyl diphosphate <=> Dimethylallyl diphosphate. Reaction R01123. No gene is listed for this step.

[Lysine biosynthesis, DAP aminotransferase pathway, aspartate => lysine (module M00527, partly present)]
(1) L-Aspartate <=> 4-Phospho-L-aspartate. Reaction R00480 (Varpa_3501), as in step 1 of module M00018.
(2) 4-Phospho-L-aspartate <=> L-Aspartate 4-semialdehyde. Reaction R02291 (Varpa_1564), as in step 2 of module M00018.
(3) L-Aspartate 4-semialdehyde <=> (2S,4S)-4-Hydroxy-2,3,4,5-tetrahydrodipicolinate. L-Aspartate 4-semialdehyde + Pyruvate <=> (2S,4S)-4-Hydroxy-2,3,4,5-tetrahydrodipicolinate + H2O (R10147, EC 4.3.3.7). Catalysed by 4-hydroxy-tetrahydrodipicolinate synthase: Varpa_1807, Varpa_2098, Varpa_2181.
(4) (2S,4S)-4-Hydroxy-2,3,4,5-tetrahydrodipicolinate <=> 2,3,4,5-Tetrahydrodipicolinate. 2,3,4,5-Tetrahydrodipicolinate + NAD+ + H2O <=> (2S,4S)-4-Hydroxy-2,3,4,5-tetrahydrodipicolinate + NADH + H+ (R04198, EC 1.17.1.8). Catalysed by 4-hydroxy-tetrahydrodipicolinate reductase: Varpa_0435. Alternatively: 2,3,4,5-Tetrahydrodipicolinate + NADP+ + H2O <=> (2S,4S)-4-Hydroxy-2,3,4,5-tetrahydrodipicolinate + NADPH + H+ (R04199, EC 1.17.1.8). Catalysed by 4-hydroxy-tetrahydrodipicolinate reductase: Varpa_0435.
(5) 2,3,4,5-Tetrahydrodipicolinate <=> LL-2,6-Diaminoheptanedioate. Reaction R07613. No gene is listed for this step.
(6) LL-2,6-Diaminoheptanedioate <=> meso-2,6-Diaminoheptanedioate (R02735, EC 5.1.1.7). Catalysed by diaminopimelate epimerase: Varpa_0959.
(7) meso-2,6-Diaminoheptanedioate <=> L-Lysine. meso-2,6-Diaminoheptanedioate <=> L-Lysine + CO2 (R00451, EC 4.1.1.20). Catalysed by diaminopimelate decarboxylase: Varpa_1222.

[Ubiquinone biosynthesis, prokaryotes, chorismate (+ polyprenyl-PP) => ubiquinol (module M00117, partly present)]
(1) Chorismate <=> 4-Hydroxybenzoate. 4-Hydroxybenzoate + Pyruvate <=> Chorismate (R01302, EC 4.1.3.40). Catalysed by chorismate lyase / 3-hydroxybenzoate synthase: Varpa_2705.
(2) 4-Hydroxybenzoate + all-trans-Polyprenyl diphosphate <=> 4-Hydroxy-3-polyprenylbenzoate. all-trans-Polyprenyl diphosphate + 4-Hydroxybenzoate <=> 4-Hydroxy-3-polyprenylbenzoate + Diphosphate (R05000, EC 2.5.1.39). Catalysed by 4-hydroxybenzoate polyprenyltransferase: Varpa_5776.
(3) 4-Hydroxy-3-polyprenylbenzoate <=> 2-Polyprenylphenol. Reaction R04985. No gene is listed for this step.
(4) 2-Polyprenylphenol <=> 2-Polyprenyl-6-hydroxyphenol. Reaction R08768. No gene is listed for this step.
